Histidine metabolism in Staphylococcus aureus M1068
Subsystem of AGORA2 Staphylococcus aureus M1068, a genome-scale metabolic model of Staphylococcus aureus M1068, version 2.01. It holds 17 reactions and 16 genes.

1. ATP phosphoribosyltransferase (ATPPRT), EC 2.4.2.17
   ATP + 5-Phospho-alpha-D-ribose 1-diphosphate -> Diphosphate + 1-(5-Phosphoribosyl)-ATP  (cytosol)
   Genes: 1169263.3.2594_2.peg

2. phosphoribosyl-ATP pyrophosphatase (PRATPP), EC 3.6.1.31
   H2O + 1-(5-Phosphoribosyl)-ATP -> H+ + Diphosphate + 1-(5-Phosphoribosyl)-AMP  (cytosol)
   Genes: 1169263.3.2586_5_4.peg

3. phosphoribosyl-AMP cyclohydrolase (PRAMPC), EC 3.5.4.19
   H2O + 1-(5-Phosphoribosyl)-AMP -> 1-(5-Phosphoribosyl)-5-[(5-phosphoribosylamino)methylideneamino]imidazole-4-carboxamide  (cytosol)
   Genes: 1169263.3.2586_5_4.peg

4. 1-(5-phosphoribosyl)-5-[(5-phosphoribosylamino)methylideneamino)imidazole-4-carboxamide isomerase (PRMICI), EC 5.3.1.16
   1-(5-Phosphoribosyl)-5-[(5-phosphoribosylamino)methylideneamino]imidazole-4-carboxamide <-> 5-[(5-phospho-1-deoxyribulos-1-ylamino)methylideneamino]-1-(5-phosphoribosyl)imidazole-4-carboxamide  (cytosol)
   Genes: 1169263.3.2588_6.peg

5. Imidazole-glycerol-3-phosphate synthase (IG3PS), EC 2.4.2.-
   L-glutamine + 5-[(5-phospho-1-deoxyribulos-1-ylamino)methylideneamino]-1-(5-phosphoribosyl)imidazole-4-carboxamide -> 5-Amino-1-(5-Phospho-D-ribosyl)imidazole-4-carboxamide + D-erythro-1-(Imidazol-4-yl)glycerol 3-phosphate + L-glutamate + H+  (cytosol)
   Genes: 1169263.3.2589_7.peg

6. imidazoleglycerol-phosphate dehydratase (IGPDH), EC 4.2.1.19
   D-erythro-1-(Imidazol-4-yl)glycerol 3-phosphate -> H2O + 3-(Imidazol-4-yl)-2-oxopropyl phosphate  (cytosol)
   Genes: 1169263.3.2590_8.peg

7. Histidinol-phosphate aminotransferase (EC 2.6.1.9) (HSTPTr)
   2-Oxoglutarate + L-Histidinol phosphate <-> L-glutamate + 3-(Imidazol-4-yl)-2-oxopropyl phosphate  (cytosol)
   Genes: WW1_RS17090 and WW1_RS07315

8. histidinol-phosphatase (HISTP), EC 3.1.3.15
   H2O + L-Histidinol phosphate -> L-Histidinol + phosphate  (cytosol)

9. histidinol dehydrogenase (HISTD), EC 1.1.1.23
   H2O + L-Histidinol + 2 NAD+ -> 3 H+ + L-histidine + 2 NADH  (cytosol)
   Genes: 1169263.3.2592_15.peg

10. Histidase (HISD), EC 4.3.1.3
   L-histidine -> Ammonium + Urocanate  (cytosol)
   Genes: WW1_RS17305

11. Urocanase (URCN), EC 4.2.1.49
   H2O + Urocanate -> 4-Imidazolone-5-propanoate  (cytosol)
   Genes: WW1_RS15380

12. Imidazolonepropionase (IZPN), EC 3.5.2.7
   4-Imidazolone-5-propanoate + H2O -> N-Formimidoyl-L-glutamate + H+  (cytosol)
   Genes: WW1_RS15375

13. formimidoylglutamase (FGLU), EC 3.5.3.8
   N-Formimidoyl-L-glutamate + H2O + H+ -> Formamide + L-glutamate  (cytosol)
   Genes: WW1_RS15395

14. L-histidinol:NAD+ oxidoreductase (HISTDOX)
   L-Histidinol + NAD+ <-> H+ + L-Histidinal + NADH  (cytosol)
   Genes: WW1_RS17095

15. L-histidinal:NAD+ oxidoreductase (HISTLOX)
   H2O + L-Histidinal + NAD+ -> 2 H+ + L-histidine + NADH  (cytosol)
   Genes: WW1_RS17095

16. Imidazole Acetaldeyde Dehydrogenase (IMACTD), EC 1.2.1.3
   H2O + imidazole-4-acetaldehyde + NAD+ -> 2 H+ + imidazol-4-ylacetate + NADH  (cytosol)
   Genes: WW1_RS13460 or WW1_RS14365

17. iad[c] amidohydrolase (INHINDH), EC 3.5.1.4
   H2O + Indole-3-acetamide -> indole-3-acetate + Ammonium  (cytosol)
   Genes: WW1_RS13905

Genes: 1169263.3.2594_2.peg, WW1_RS15395, WW1_RS17305, 1169263.3.2592_15.peg, WW1_RS17095, WW1_RS17090, WW1_RS07315, 1169263.3.2589_7.peg, 1169263.3.2590_8.peg, WW1_RS13460, WW1_RS14365, WW1_RS13905, WW1_RS15375, 1169263.3.2586_5_4.peg, 1169263.3.2588_6.peg, WW1_RS15380